Methionine and cysteine metabolism in Staphylococcus epidermidis NIH051475
Subsystem of AGORA2 Staphylococcus epidermidis NIH051475, a genome-scale metabolic model of Staphylococcus epidermidis NIH051475, version 2.01. It holds 24 reactions and 32 genes.

1. Methyltransferase (5MTHCYST), EC 2.1.1.-
   5 Methyltetrahydropteroyltri L glutamate + S-Adenosyl-L-homocysteine + H+ <=> S-Adenosyl-L-methionine + Tetrahydropteroyltri L glutamate  (cytosol)
   Genes: HMPREF1385_RS01865 or metE

2. S-adenosyl-L-methionine:S-adenosyl-L-methionine 3-amino-3-carboxypropyltransferase (AMTH3A3CPT)
   3 S-Adenosyl-L-methionine <=> 3 5-Methylthioadenosine + 4 H+ + Nicotianamine  (cytosol)
   Genes: HMPREF1385_RS00260 or WP_002505937.1

3. Adenosylhomocysteinase (AHC), EC 3.3.1.1
   S-Adenosyl-L-homocysteine + H2O <=> Adenosine + L-homocysteine  (cytosol)
   Genes: WP_002489459.1

4. Cystathionine Beta-Synthase (CYSTS), EC 4.2.1.22
   L-homocysteine + L-serine => L-cystathionine + H2O  (cytosol)
   Genes: 1155130.3.2056_8.peg or 1155130.3.2312_5.peg

5. Cystathionine G-Lyase (CYSTGL), EC 4.4.1.1
   L-cystathionine + H2O => 2-Oxobutanoate + L-cysteine + Ammonium  (cytosol)
   Genes: HMPREF1385_RS01605

6. O-succinylhomoserine lyase (elimination), reversible (SHSL4r), EC 4.2.99.9
   H2O + O-Succinyl-L-homoserine <=> 2-Oxobutanoate + H+ + Ammonium + Succinate  (cytosol)
   Genes: WP_001831348.1 or HMPREF1385_RS01850

7. O-succinylhomoserine lyase reversible (SHSL1r), EC 4.2.99.9
   L-cysteine + O-Succinyl-L-homoserine <=> L-cystathionine + H+ + Succinate  (cytosol)
   Genes: WP_001831348.1 or HMPREF1385_RS01850

8. cystathionine b-lyase (CYSTL), EC 4.4.1.8
   L-cystathionine + H2O => L-homocysteine + Ammonium + Pyruvate  (cytosol)
   Genes: 1155130.3.2004_18.peg

9. 5 methyltetrahydropteroyltriglutamate homocysteine S methyltransferase (MTHPTGHM), EC 2.1.1.14
   5 Methyltetrahydropteroyltri L glutamate + L-homocysteine => L-methionine + Tetrahydropteroyltri L glutamate  (cytosol)
   Genes: 1155130.3.2002_18.peg

10. Methionine Adenosyltransferase (METAT), EC 2.5.1.6
   ATP + H2O + L-methionine => S-Adenosyl-L-methionine + phosphate + Diphosphate  (cytosol)
   Genes: HMPREF1385_RS05985

11. L-methionine-S-oxide reductase, reversible (METSOXR1r), EC 1.8.4.13, 1.8.4.14
   L-Methionine Sulfoxide + Reduced thioredoxin <=> H2O + L-methionine + Oxidized thioredoxin  (cytosol)
   Genes: HMPREF1385_RS07605 or HMPREF1385_RS03190

12. cysteine synthase (Thiosulfate) (CYSS3r), EC 2.5.1.47
   O-Acetyl-L-serine + Reduced thioredoxin + thiosulfate(2-) <=> Acetate + L-cysteine + H+ + Sulfite + Oxidized thioredoxin  (cytosol)
   Genes: WP_002505937.1 or HMPREF1385_RS00260

13. Cysteine Desulfhydrase (CYSDS), EC 4.4.1.1
   L-cysteine + H2O => Hydrogen sulfide + Ammonium + Pyruvate  (cytosol)
   Genes: HMPREF1385_RS01605 or (WP_002505938.1 or HMPREF1385_RS01855 or WP_002505928.1)

14. cysteine synthase (CYSS), EC 2.5.1.47
   O-Acetyl-L-serine + Hydrogen sulfide => Acetate + L-cysteine + H+  (cytosol)
   Genes: 1155130.3.2056_8.peg or 1155130.3.2312_5.peg

15. O-Acetyl-L-homoserine succinate-lyase (adding cysteine) (METB1), EC 2.5.1.48
   O-Acetyl-L-homoserine + L-cysteine => Acetate + L-cystathionine + H+  (cytosol)
   Genes: 1155130.3.2005.peg

16. 3-Mercaptopyruvate:Cyanide Sulfurtransferase (HMR_6515), EC 2.8.1.2
   3-mercaptopyruvate + Sulfite => Pyruvate + thiosulfate(2-)  (cytosol)
   Genes: HMPREF1385_RS02870

17. S-adenosylhomocysteine nucleosidase reversible (AHCYSNS_r), EC 3.2.2.9
   S-Adenosyl-L-homocysteine + H2O <=> Adenine + S-Ribosyl-L-homocysteine  (cytosol)
   Genes: HMPREF1385_RS06810 and HMPREF1385_RS06810

18. S-ribosylhomocysteine cleavage enzyme (RHCCE), EC 4.4.1.21
   S-Ribosyl-L-homocysteine => 4,5-dihydroxy-2,3-pentanedione + L-homocysteine  (cytosol)
   Genes: EQW00_RS04040 or HMPREF1385_RS00580

19. homoserine O-trans-acetylase (HSERTA), EC 2.3.1.31
   Acetyl-CoA + L-homoserine <=> O-Acetyl-L-homoserine + CoA  (cytosol)
   Genes: 1155130.3.1953.peg

20. 3-Mercaptolactate:NAD+ Oxidoreductase (MCLOR), EC 1.1.1.27
   3-Mercaptolactate + NAD+ <=> H+ + 3-mercaptopyruvate + NADH  (cytosol)
   Genes: HMPREF1385_RS03610 or EQW00_RS01975

21. 3-Mercaptopyruvate Sulfurtransferase (MCPST), EC 2.8.1.2
   hydrogen cyanide + 3-mercaptopyruvate => H+ + Pyruvate + thiocyanate  (cytosol)
   Genes: HMPREF1385_RS02870

22. RE3009C
   Phosphoadenosine phosphosulfate + Reduced thioredoxin => 2 H+ + adenosine 3,5-bismonophosphate(4-) + Sulfite + Oxidized thioredoxin  (cytosol)
   Genes: HMPREF1385_RS03435 and HMPREF1385_RS03435

23. Serine acetyltransferase (EC 2.3.1.30) (SERATi)
   Acetyl-CoA + L-serine => O-Acetyl-L-serine + CoA  (cytosol)
   Genes: 1155130.3.12_1.peg or 1155130.3.821_3.peg

24. L-Serine Ammonia-Lyase Ec:4.3.1.17 (r0060)
   L-serine => Ammonium + Pyruvate  (cytosol)
   Genes: WP_001832363.1 or (HMPREF1385_RS03910 and HMPREF1385_RS03915)

Genes: HMPREF1385_RS01865, metE, WP_002489459.1, HMPREF1385_RS06810, HMPREF1385_RS00260, WP_002505937.1, HMPREF1385_RS01605, WP_002505938.1, HMPREF1385_RS01855, WP_002505928.1, 1155130.3.2056_8.peg, 1155130.3.2312_5.peg, 1155130.3.2004_18.peg, HMPREF1385_RS02870, 1155130.3.1953.peg, HMPREF1385_RS03610, EQW00_RS01975, HMPREF1385_RS05985, 1155130.3.2005.peg, HMPREF1385_RS07605, HMPREF1385_RS03190, 1155130.3.2002_18.peg, HMPREF1385_RS03435, EQW00_RS04040, HMPREF1385_RS00580, 1155130.3.12_1.peg, 1155130.3.821_3.peg, WP_001831348.1, HMPREF1385_RS01850, WP_001832363.1, HMPREF1385_RS03910, HMPREF1385_RS03915